One subsystem of Path2Models BMID000000141560, a genome-scale metabolic model of Bacillus anthracis (strain CDC 684 / NRRL 3495): 24 reactions and 17 genes.
The model assigns no subsystems; reactions are grouped by the KEGG pathway of their KEGG reaction, so a group may be only a fragment of its pathway. Arrows are two-way because the pipeline did not curate directions.

1. R03898, EC 4.2.1.35
   H2O + citraconate(2-) <=> D-erythro-3-methylmalate(2-)  (intracellular)
   Genes: BAMEG_3172 or BAMEG_3173

2. (2R,3S)-3-methylmalate:NAD+ oxidoreductase, EC 1.1.1.85, 1.1.1.n5
   NADH(2-) + CO(2) + 2-oxobutanoate <=> D-erythro-3-methylmalate(2-) + NAD(+)  (intracellular)
   Genes: BAMEG_3174

3. L-leucine:NAD+ oxidoreductase (deaminating), EC 1.4.1.9
   H(+) + NADH(2-) + NH4(+) + 4-methyl-2-oxopentanoate <=> L-leucine zwitterion + H2O + NAD(+)  (intracellular)
   Genes: BAMEG_4424 or BAMEG_2743 or BAMEG_3179

4. L-Leucine:2-oxoglutarate aminotransferase, EC 2.6.1.42, 2.6.1.6, 2.6.1.67
   4-methyl-2-oxopentanoate + L-glutamate <=> L-leucine zwitterion + 2-oxoglutarate  (intracellular)
   Genes: BAMEG_2743 or BAMEG_3179 or BAMEG_4424

5. L-Valine:2-oxoglutarate aminotransferase, EC 2.6.1.42, 2.6.1.6
   3-methyl-2-oxobutanoate + L-glutamate <=> L-valine zwitterion + 2-oxoglutarate  (intracellular)
   Genes: BAMEG_2743 or BAMEG_3179 or BAMEG_4424

6. L-Isoleucine:2-oxoglutarate aminotransferase, EC 2.6.1.42, 2.6.1.67
   2-oxoglutarate + L-isoleucine zwitterion <=> (S)-3-methyl-2-oxovalerate + L-glutamate  (intracellular)
   Genes: BAMEG_2743 or BAMEG_3179 or BAMEG_4424

7. (R)-2,3-Dihydroxy-3-methylpentanoate hydro-lyase, EC 4.2.1.9
   H2O + (S)-3-methyl-2-oxovalerate <=> (2R,3R)-2,3-dihydroxy-3-methylpentanoate  (intracellular)
   Genes: BAMEG_2739

8. (R)-2,3-Dihydroxy-3-methylpentanoate:NADP+ oxidoreductase (isomerizing), EC 1.1.1.86
   H(+) + (R)-3-hydroxy-3-methyl-2-oxopentanoate + NADPH <=> (2R,3R)-2,3-dihydroxy-3-methylpentanoate + NADP(+)  (intracellular)
   Genes: BAMEG_2740 or BAMEG_3176

9. (R)-2,3-Dihydroxy-3-methylbutanoate:NADP+ oxidoreductase (isomerizing), EC 1.1.1.86
   H(+) + 3-hydroxy-3-methyl-2-oxobutanoate + NADPH <=> NADP(+) + 2,3-dihydroxy-3-methylbutanoate  (intracellular)
   Genes: BAMEG_2740 or BAMEG_3176

10. 2,3-Dihydroxy-3-methylbutanoate hydro-lyase, EC 4.2.1.9
   2,3-dihydroxy-3-methylbutanoate <=> H2O + 3-methyl-2-oxobutanoate  (intracellular)
   Genes: BAMEG_2739

11. acetyl-CoA:3-methyl-2-oxobutanoate C-acetyltransferase (thioester-hydrolysing, carboxymethyl-forming), EC 2.3.3.13, 4.1.3.12
   H2O + acetyl-CoA(4-) + 3-methyl-2-oxobutanoate <=> H(+) + CoA + (2S)-2-isopropylmalate(2-)  (intracellular)
   Genes: BAMEG_3175

12. 2-Isopropylmalate hydro-lyase, EC 4.2.1.33
   (2S)-2-isopropylmalate(2-) <=> 2-isopropylmaleate(2-) + H2O  (intracellular)
   Genes: BAMEG_3172 or BAMEG_3173

13. 3-Isopropylmalate hydro-lyase, EC 4.2.1.33
   (2R,3S)-3-isopropylmalate(2-) <=> 2-isopropylmaleate(2-) + H2O  (intracellular)
   Genes: BAMEG_3172 or BAMEG_3173

14. L-Valine:NAD+ oxidoreductase(deaminating), EC 1.4.1.23, 1.4.1.9
   H(+) + NADH(2-) + NH4(+) + 3-methyl-2-oxobutanoate <=> L-valine zwitterion + H2O + NAD(+)  (intracellular)
   Genes: BAMEG_4424 or BAMEG_2743 or BAMEG_3179

15. 3-Isopropylmalate:NAD+ oxidoreductase, EC 1.1.1.85
   H(+) + NADH(2-) + (2S)-2-isopropyl-3-oxosuccinate(2-) <=> NAD(+) + (2R,3S)-3-isopropylmalate(2-)  (intracellular)
   Genes: BAMEG_3174

16. L-Isoleucine:NAD+ oxidoreductase(deaminating), EC 1.4.1.9
   H2O + L-isoleucine zwitterion + NAD(+) <=> H(+) + NADH(2-) + NH4(+) + (S)-3-methyl-2-oxovalerate  (intracellular)
   Genes: BAMEG_4424 or BAMEG_2743 or BAMEG_3179

17. L-threonine ammonia-lyase (2-oxobutanoate-forming), EC 4.3.1.19
   NH4(+) + 2-oxobutanoate <=> L-threonine zwitterion  (intracellular)
   Genes: BAMEG_2132 or BAMEG_2738

18. L-Valine:pyruvate aminotransferase, EC 2.6.1.66
   3-methyl-2-oxobutanoate + L-alanine zwitterion <=> L-valine zwitterion + pyruvate  (intracellular)
   Genes: BAMEG_2743 or BAMEG_3179 or BAMEG_4424

19. pyruvate:2-oxobutanoate acetaldehydetransferase (decarboxylating), EC 2.2.1.6, 4.1.3.18
   H(+) + 2-oxobutanoate + pyruvate <=> (S)-2-hydroxy-2-ethyl-3-oxobutanoate + CO(2)  (intracellular)
   Genes: BAMEG_2741 or BAMEG_2742 or BAMEG_3177 or BAMEG_3178 or BAMEG_3693

20. (S)-2-Aceto-2-hydroxybutanoate:NADP+ oxidoreductase (isomerizing), EC 1.1.1.86, 5.4.99.3
   (S)-2-hydroxy-2-ethyl-3-oxobutanoate <=> (R)-3-hydroxy-3-methyl-2-oxopentanoate  (intracellular)
   Genes: BAMEG_2740 or BAMEG_3176

21. pyruvate:pyruvate acetaldehydetransferase (decarboxylating), EC 2.2.1.6, 4.1.3.18
   H(+) + 2 pyruvate <=> CO(2) + 2-acetyllactate  (intracellular)
   Genes: BAMEG_2741 or BAMEG_2742 or BAMEG_3177 or BAMEG_3178 or BAMEG_3693

22. 2-Acetolactate methylmutase, EC 1.1.1.86, 5.4.99.3
   3-hydroxy-3-methyl-2-oxobutanoate <=> 2-acetyllactate  (intracellular)
   Genes: BAMEG_2740 or BAMEG_3176

23. R01652, EC 1.1.1.85
   H(+) + (2S)-2-isopropyl-3-oxosuccinate(2-) <=> CO(2) + 4-methyl-2-oxopentanoate  (intracellular)
   Genes: BAMEG_3174

24. (R)-2-Methylmalate hydro-lyase, EC 4.2.1.35
   H2O + citraconate(2-) <=> D-citramalate(2-)  (intracellular)
   Genes: BAMEG_3172 or BAMEG_3173

Genes: BAMEG_2132, BAMEG_2738, BAMEG_4424, BAMEG_2743, BAMEG_3179, BAMEG_3172, BAMEG_3173, BAMEG_3174, BAMEG_2740, BAMEG_3176, BAMEG_3175, BAMEG_2739, BAMEG_2741, BAMEG_2742, BAMEG_3177, BAMEG_3178, BAMEG_3693

Subsystem: Valine, leucine and isoleucine biosynthesis